model_updatedBiggDatabase (BioSystemsUM/bit-analysis): Transport
Organism: an organism or community that the file does not name
19 reactions and 22 genes.
The model file names no subsystems; reactions are grouped by the subsystem or pathway that their identifiers have in BiGG, VMH, KEGG or MetaCyc, so a group may be only a fragment of its pathway.

reaction | equation | compartment | EC | gene rule | PMID
METabc__cytop: atp c+h2o c+met L e→adp c+h c+met L c+pi c | met L e L-Methionine [extracellular space] + atp c ATP C10H12N5O13P3 [cytosol] + h2o c H2O H2O [cytosol] => pi c Phosphate [cytosol] + adp c ADP C10H12N5O10P2 [cytosol] + h c H+ [cytosol] + met L c L-Methionine [cytosol] | several | - | WP_004089777 and WP_004089261 | -
GLCt2__cytop: glc D e+h e⇌glc D c+h c | h e H+ [extracellular space] + glc D e D-Glucose [extracellular space] <=> h c H+ [cytosol] + glc D c D-Glucose [cytosol] | several | - | WP_004088671 or WP_004087671 | -
SUCCt2r__cytop: h e+succ e⇌h c+succ c | h e H+ [extracellular space] + succ e Succinate [extracellular space] <=> h c H+ [cytosol] + succ c Succinate [cytosol] | several | - | WP_004084487 or WP_004089027 or WP_027700422 | -
AKGt2r__cytop: akg e+h e⇌akg c+h c | akg e 2-Oxoglutarate [extracellular space] + h e H+ [extracellular space] <=> akg c 2-Oxoglutarate [cytosol] + h c H+ [cytosol] | several | - | WP_004089061 | -
SULabc__cytop: atp c+h2o c+so4 e→adp c+h c+pi c+so4 c | so4 e Sulfate [extracellular space] + atp c ATP C10H12N5O13P3 [cytosol] + h2o c H2O H2O [cytosol] => pi c Phosphate [cytosol] + adp c ADP C10H12N5O10P2 [cytosol] + h c H+ [cytosol] + so4 c Sulfate [cytosol] | several | 3.6.3.25 | WP_004089690 and WP_011098310 and WP_004088715 and WP_004088487 | -
THD2__cytop: nadh c+nadp c+2.0h e→2.0h c+nad c+nadph c | nadh c Nicotinamide adenine dinucleotide - reduced [cytosol] + nadp c Nicotinamide adenine dinucleotide phosphate [cytosol] + 2 h e H+ [extracellular space] => 2 h c H+ [cytosol] + nadph c Nicotinamide adenine dinucleotide phosphate - reduced [cytosol] + nad c Nicotinamide adenine dinucleotide [cytosol] | several | 1.6.1.1 | WP_004572888 | -
FE2abc__cytop: atp c+h2o c+fe2 e→adp c+fe2 c+h c+pi c | fe2 e Fe2+ mitochondria [extracellular space] + atp c ATP C10H12N5O13P3 [cytosol] + h2o c H2O H2O [cytosol] => pi c Phosphate [cytosol] + adp c ADP C10H12N5O10P2 [cytosol] + h c H+ [cytosol] + fe2 c Fe2+ mitochondria [cytosol] | several | - | WP_004089002 | -
FUMt2_2__cytop: fum e+2.0h e→fum c+2.0h c | fum e Fumarate [extracellular space] + 2 h e H+ [extracellular space] => 2 h c H+ [cytosol] + fum c Fumarate [cytosol] | several | - | WP_004084487 or WP_004089027 or WP_027700422 | -
ASPt2r__cytop: asp L e+h e→asp L c+h c | h e H+ [extracellular space] + asp L e L-Aspartate [extracellular space] => h c H+ [cytosol] + asp L c L-Aspartate [cytosol] | several | - | WP_004084487 or WP_004089027 or WP_027700422 | -
SULabcpp__cytop: atp c+h2o c+so4 p→adp c+h c+pi c+so4 c | so4 p Sulfate [periplasm] + atp c ATP C10H12N5O13P3 [cytosol] + h2o c H2O H2O [cytosol] => pi c Phosphate [cytosol] + adp c ADP C10H12N5O10P2 [cytosol] + h c H+ [cytosol] + so4 c Sulfate [cytosol] | several | 3.6.3.25 | (WP_011098310 and WP_004088715 and WP_004088487) or (WP_004088715 and WP_004088487) | -
GALt2__cytop: gal e+h e→gal c+h c | h e H+ [extracellular space] + gal e D-Galactose [extracellular space] => h c H+ [cytosol] + gal c D-Galactose [cytosol] | several | - | WP_004088671 or WP_004087671 | -
NH4tpp__cytop: nh4 p⇌nh4 c | nh4 p Ammonium [periplasm] <=> nh4 c Ammonium [cytosol] | several | - | WP_004572935 | -
NH4t__cytop: nh4 e⇌nh4 c | nh4 e Ammonium [extracellular space] <=> nh4 c Ammonium [cytosol] | several | - | WP_004572935 | -
DHORD3um__cytop: dhor S c+pq um→orot c+pqh2 um | dhor S c (S)-Dihydroorotate [cytosol] + pq um Plastoquinone [thylakoid membrane] => pqh2 um Plastoquinol [thylakoid membrane] + orot c Orotate C5H3N2O4 [cytosol] | several | - | WP_004084759 | -
MALt2_2__cytop: 2.0h e+mal L e→2.0h c+mal L c | 2 h e H+ [extracellular space] + mal L e L-Malate [extracellular space] => 2 h c H+ [cytosol] + mal L c L-Malate [cytosol] | several | - | WP_004084487 or WP_004089027 or WP_027700422 | -
GLUt4__cytop: glu L e+na1 e→glu L c+na1 c | na1 e Sodium [extracellular space] + glu L e L-Glutamate [extracellular space] => na1 c Sodium [cytosol] + glu L c L-Glutamate [cytosol] | several | - | WP_004084487 or WP_004089027 or WP_027700422 | -
PROt2r__cytop: h e+pro L e→h c+pro L c | pro L e L-Proline [extracellular space] + h e H+ [extracellular space] => h c H+ [cytosol] + pro L c L-Proline [cytosol] | several | - | WP_004089061 | -
HISabc__cytop: atp c+h2o c+his L e→adp c+h c+his L c+pi c | his L e L-Histidine [extracellular space] + atp c ATP C10H12N5O13P3 [cytosol] + h2o c H2O H2O [cytosol] => pi c Phosphate [cytosol] + adp c ADP C10H12N5O10P2 [cytosol] + h c H+ [cytosol] + his L c L-Histidine [cytosol] | several | 3.6.3.21 | WP_012382531 or WP_004089825 or WP_011097618 or WP_004088320 | -
ICLIPAabcpp__cytop: atp c+h2o c+icolipacy c→adp c+h c+pi c+icolipacy p | icolipacy_c_Inner core oligosaccharide lipid A (Synechococcus elongatus 7942) [cytosol] + atp c ATP C10H12N5O13P3 [cytosol] + h2o c H2O H2O [cytosol] => pi c Phosphate [cytosol] + adp c ADP C10H12N5O10P2 [cytosol] + h c H+ [cytosol] + icolipacy_p_Inner core oligosaccharide lipid A (Synechococcus elongatus 7942) [periplasm] | several | - | WP_004572789 or WP_004088854 | -